One carbon pool by folate in Treponema pallidum
Subsystem of 160.25 (emmamglass/Bacterial_Pathogens_GENRE_Database), a genome-scale metabolic model of Treponema pallidum. It holds 4 reactions and 4 genes.
The model file names no subsystems; reactions are grouped by the subsystem or pathway that their identifiers have in BiGG, VMH, KEGG or MetaCyc, so a group may be only a fragment of its pathway.
Gene identifiers with a prefix, such as tpa:TP_0694, appear to be sequence matches in KEGG and can belong to other species.

1. 5-Formyltetrahydrofolate Cyclo-Ligase, EC 6.3.3.2
   ATP + 5-Formyltetrahydrofolate => 5-10-Methenyltetrahydrofolate + ADP + Phosphate  (cytosol)
   Genes: tpa:TP_0694

2. Methenyltetrahydrofolate Cyclohydrolase, EC 3.5.4.9
   H+ + 10-Formyltetrahydrofolate <=> H2O + 5-10-Methenyltetrahydrofolate  (cytosol)
   Genes: tpa:TP_0732

3. Methylenetetrahydrofolate Dehydrogenase (Nadp+), EC 1.5.1.5
   NADPH + 5-10-Methenyltetrahydrofolate <=> NADP + 5-10-Methylenetetrahydrofolate  (cytosol)
   Genes: tpa:TP_0732

4. 10-Formyltetrahydrofolate:L-methionyl-tRNA N-formyltransferase, EC 2.1.2.9
   10-Formyltetrahydrofolate + L-Methionyl-tRNA <=> N-Formylmethionyl-tRNA + H+ + Tetrahydrofolate  (cytosol)
   Genes: tpa:TP_0756 or tmr:Tmar_0918

Genes: tpa:TP_0694, tpa:TP_0756, tmr:Tmar_0918, tpa:TP_0732